Pathway: Sphingolipid metabolism - Salmonella enterica subsp. enterica serovar Thompson
KEGG pathway sene00600
Organism: Salmonella enterica subsp. enterica serovar Thompson (Prokaryotes > Bacteria > Enterobacteria > Salmonella)
Derived from the reference map by orthology, which does not show that the pathway is active here.
Class: Metabolism > Lipid metabolism

Reactions:
Digalactosylceramide => Galactosylceramide. Digalactosylceramide + H2O <=> Galactosylceramide + D-Galactose (R04019, EC 3.2.1.22). Catalysed by alpha-galactosidase: IA1_20945.
Sulfatide => Galactosylceramide. Sulfatide + H2O <=> Galactosylceramide + Sulfate (R04856, EC 3.1.6.1). Catalysed by arylsulfatase: IA1_00180, IA1_15070.
Glucosylceramide => N-Acylsphingosine. Glucosylceramide + H2O <=> D-Glucose + N-Acylsphingosine (R01498, EC 3.2.1.45). Catalysed by glucosylceramidase: IA1_21580.
alpha-D-Galactosyl-(1->4)-beta-D-galactosyl-(1->4)-beta-D-glucosyl-(1<->1)-ceramide => Lactosylceramide. alpha-D-Galactosyl-(1->4)-beta-D-galactosyl-(1->4)-beta-D-glucosyl-(1<->1)-ceramide + H2O <=> D-Galactose + Lactosylceramide (R03618, EC 3.2.1.22). Catalysed by alpha-galactosidase: IA1_20945.
D-Glucosylsphingosine => Sphingosine. D-Glucosylsphingosine + H2O <=> D-Glucose + Sphingosine (R13178, EC 3.2.1.45). Catalysed by glucosylceramidase: IA1_21580.
